Pathway: Nitrogen cycle - Novosphingobium sp. ES2-1
KEGG pathway novo01310
Organism: Novosphingobium sp. ES2-1 (Prokaryotes > Bacteria > Alphaproteobacteria > Novosphingobium)
Projected from a reference pathway through KEGG orthologs, so not all of it need apply to this organism.
Only part of this genome's gene assignments is listed here.
Class: Pathway map

[Assimilatory nitrate reduction, nitrate => ammonia (module M00531, complete in this genome)]
(1) Nitrate => Nitrite. Nitrite + Acceptor + H2O <=> Nitrate + Reduced acceptor (R00798, EC 1.7.99.-). Catalysed by assimilatory nitrate reductase catalytic subunit: IM701_16655.
(2) Nitrite => Ammonia. Ammonia + 3 NAD+ + 2 H2O <=> Nitrite + 3 NADH + 3 H+ (R00787, EC 1.7.1.4). Catalysed by nitrite reductase [NAD(P)H] small subunit: nirD (IM701_16660); nitrite reductase [NAD(P)H] large subunit: IM701_16665. Alternatively: Ammonia + 3 NADP+ + 2 H2O <=> Nitrite + 3 NADPH + 3 H+ (R00789, EC 1.7.1.4). Catalysed by nitrite reductase [NAD(P)H] small subunit: nirD; nitrite reductase [NAD(P)H] large subunit: IM701_16665.

[Modules complete in this genome]
Assimilatory nitrate reduction, nitrate => ammonia (M00531)
